A KEGG organism pathway
Organism: Limosilactobacillus reuteri subsp. reuteri DSM 20016 (Prokaryotes > Bacteria > Bacilli > Limosilactobacillus)
Derived from the reference map by orthology, which does not show that the pathway is active here.

Reaction sequence 1
Step 1: beta-D-Glucose 6-phosphate => D-Glucono-1,5-lactone 6-phosphate. beta-D-Glucose 6-phosphate + NADP+ <=> D-Glucono-1,5-lactone 6-phosphate + NADPH + H+ (R02736, EC 1.1.1.363, 1.1.1.49). Catalysed by glucose-6-phosphate 1-dehydrogenase: Lreu_1765. Alternatively: beta-D-Glucose 6-phosphate + NAD+ <=> D-Glucono-1,5-lactone 6-phosphate + NADH + H+ (R10907, EC 1.1.1.363). Catalysed by glucose-6-phosphate 1-dehydrogenase: Lreu_1765.
Step 2: D-Glucono-1,5-lactone 6-phosphate => 6-Phospho-D-gluconate. D-Glucono-1,5-lactone 6-phosphate + H2O <=> 6-Phospho-D-gluconate (R02035, EC 3.1.1.31). Catalysed by 6-phosphogluconolactonase: Lreu_0578.
Step 3: 6-Phospho-D-gluconate => D-Ribulose 5-phosphate. 6-Phospho-D-gluconate + NADP+ <=> D-Ribulose 5-phosphate + CO2 + NADPH + H+ (R01528, EC 1.1.1.44). Catalysed by 6-phosphogluconate dehydrogenase: Lreu_1766. Alternatively: 6-Phospho-D-gluconate + NAD+ <=> D-Ribulose 5-phosphate + CO2 + NADH + H+ (R10221, EC 1.1.1.343). Catalysed by 6-phosphogluconate dehydrogenase: Lreu_1766.

Reaction sequence 2
Step 1: L-Serine => O-Acetyl-L-serine. L-Serine + Acetyl-CoA <=> O-Acetyl-L-serine + CoA (R00586, EC 2.3.1.30). Catalysed by serine O-acetyltransferase: Lreu_1791.
Step 2: O-Acetyl-L-serine + Hydrogen sulfide => L-Cysteine. O-Acetyl-L-serine + Hydrogen sulfide <=> L-Cysteine + Acetate (R00897, EC 2.5.1.47). Catalysed by cysteine synthase: Lreu_1553, Lreu_1792.

Reaction sequence 3
Step 1: Acetyl-CoA <=> Acetyl phosphate. Acetyl-CoA + Orthophosphate <=> CoA + Acetyl phosphate (R00230, EC 2.3.1.8). Catalysed by phosphate acetyltransferase: Lreu_0398.
Step 2: Acetyl phosphate <=> Acetate. ATP + Acetate <=> ADP + Acetyl phosphate (R00315, EC 2.7.2.1). Catalysed by acetate kinase: Lreu_0560, Lreu_1733.

Reaction sequence 4 (genes listed for only part of it)
Step 1: beta-D-Glucose 6-phosphate => D-Glucono-1,5-lactone 6-phosphate. Reaction R02736 (Lreu_1765), as in step 1 of reaction sequence 1. Alternatively: Reaction R10907 (Lreu_1765), as in step 1 of reaction sequence 1.
Step 2: D-Glucono-1,5-lactone 6-phosphate => 6-Phospho-D-gluconate. Reaction R02035 (Lreu_0578), as in step 2 of reaction sequence 1.
Step 3: 6-Phospho-D-gluconate => D-Ribulose 5-phosphate. Reaction R01528 (Lreu_1766), as in step 3 of reaction sequence 1. Alternatively: Reaction R10221 (Lreu_1766), as in step 3 of reaction sequence 1.
Step 4: D-Ribulose 5-phosphate <=> D-Xylulose 5-phosphate (R01529, EC 5.1.3.1). Catalysed by ribulose-phosphate 3-epimerase: Lreu_1167.
Step 5: From the product of step 3: D-Ribulose 5-phosphate <=> D-Ribose 5-phosphate. D-Ribose 5-phosphate <=> D-Ribulose 5-phosphate (R01056, EC 5.3.1.6). Catalysed by ribose 5-phosphate isomerase A: Lreu_0298.
Step 6: D-Ribose 5-phosphate + D-Xylulose 5-phosphate <=> Sedoheptulose 7-phosphate + D-Glyceraldehyde 3-phosphate. Reaction R01641. No gene is listed for this step.
Step 7: Sedoheptulose 7-phosphate + D-Glyceraldehyde 3-phosphate <=> D-Erythrose 4-phosphate + D-Fructose 6-phosphate. Reaction R08575. No gene is listed for this step.
Step 8: D-Erythrose 4-phosphate + D-Xylulose 5-phosphate <=> D-Fructose 6-phosphate + D-Glyceraldehyde 3-phosphate. Reaction R01067. No gene is listed for this step.
Step 9: D-Fructose 6-phosphate <=> alpha-D-Glucose 6-phosphate. alpha-D-Glucose 6-phosphate <=> D-Fructose 6-phosphate (R13199, EC 5.3.1.9). Catalysed by glucose-6-phosphate isomerase: Lreu_0420.
Step 10: alpha-D-Glucose 6-phosphate <=> beta-D-Glucose 6-phosphate (R02739, EC 5.3.1.9). Catalysed by glucose-6-phosphate isomerase: Lreu_0420.

Reaction sequence 5 (genes listed for only part of it)
Step 1: alpha-D-Glucose => alpha-D-Glucose 6-phosphate. ATP + alpha-D-Glucose <=> ADP + alpha-D-Glucose 6-phosphate (R01786, EC 2.7.1.2). Catalysed by glucokinase: Lreu_1206.
Step 2: alpha-D-Glucose 6-phosphate <=> D-Fructose 6-phosphate. Reaction R13199 (Lreu_0420), as in step 9 of reaction sequence 4.
Step 3: D-Fructose 6-phosphate => D-Fructose 1,6-bisphosphate. Reaction R00756 or R05805. No gene is listed for this step.
Step 4: D-Fructose 1,6-bisphosphate <=> Glycerone phosphate + D-Glyceraldehyde 3-phosphate (R01068, EC 4.1.2.13). Catalysed by fructose-bisphosphate aldolase, class II: Lreu_0238.
Step 5: Glycerone phosphate <=> D-Glyceraldehyde 3-phosphate. D-Glyceraldehyde 3-phosphate <=> Glycerone phosphate (R01015, EC 5.3.1.1). Catalysed by triosephosphate isomerase (TIM): Lreu_0171, Lreu_0237.
Step 6: D-Glyceraldehyde 3-phosphate <=> 3-Phospho-D-glyceroyl phosphate. Reaction R01061 or R01063. No gene is listed for this step.
Step 7: 3-Phospho-D-glyceroyl phosphate <=> 3-Phospho-D-glycerate. Reaction R01512. No gene is listed for this step.
Step 8: 3-Phospho-D-glycerate <=> 2-Phospho-D-glycerate. 2-Phospho-D-glycerate <=> 3-Phospho-D-glycerate (R01518, EC 5.4.2.11). Catalysed by 2,3-bisphosphoglycerate-dependent phosphoglycerate mutase: Lreu_0146, Lreu_0291.
Step 9: 2-Phospho-D-glycerate <=> Phosphoenolpyruvate. Reaction R00658. No gene is listed for this step.
Step 10: Phosphoenolpyruvate => Pyruvate. ATP + Pyruvate <=> ADP + Phosphoenolpyruvate (R00200, EC 2.7.1.40). Catalysed by pyruvate kinase: Lreu_0751.

Further reactions
- Acetyl-CoA => Malonyl-CoA. ATP + Acetyl-CoA + HCO3- <=> ADP + Orthophosphate + Malonyl-CoA (R00742, EC 6.4.1.2). Catalysed by acetyl-CoA carboxylase, biotin carboxylase subunit: Lreu_0984; acetyl-CoA carboxylase carboxyl transferase subunit alpha: Lreu_0982; acetyl-CoA carboxylase carboxyl transferase subunit beta: Lreu_0983; acetyl-CoA carboxylase biotin carboxyl carrier protein: Lreu_0986.
- Fumarate <=> (S)-Malate. (S)-Malate <=> Fumarate + H2O (R01082, EC 4.2.1.2). Catalysed by fumarate hydratase, class II: Lreu_1531.
- Acetoacetyl-CoA <=> Acetyl-CoA. 2 Acetyl-CoA <=> CoA + Acetoacetyl-CoA (R00238, EC 2.3.1.9). Catalysed by acetyl-CoA C-acetyltransferase: Lreu_0052.
- D-Erythrose 4-phosphate + Glycerone phosphate => Sedoheptulose 1,7-bisphosphate. Sedoheptulose 1,7-bisphosphate <=> Glycerone phosphate + D-Erythrose 4-phosphate (R01829, EC 4.1.2.13). Catalysed by fructose-bisphosphate aldolase, class II: Lreu_0238.
- Glycine => L-Serine. 5,10-Methylenetetrahydrofolate + Glycine + H2O <=> Tetrahydrofolate + L-Serine (R00945, EC 2.1.2.1). Catalysed by glycine hydroxymethyltransferase: Lreu_0455.
- Glycine => Ammonia. Glycine + Tetrahydrofolate + NAD+ <=> 5,10-Methylenetetrahydrofolate + Ammonia + CO2 + NADH + H+ (R01221, EC 1.4.1.27). Catalysed by dihydrolipoyl dehydrogenase: Lreu_0634.
- Formate + Tetrahydrofolate => 10-Formyltetrahydrofolate. Tetrahydrofolate + Formate + ATP <=> ADP + Orthophosphate + 10-Formyltetrahydrofolate (R00943, EC 6.3.4.3). Catalysed by formate--tetrahydrofolate ligase: Lreu_0131.
- 10-Formyltetrahydrofolate => 5,10-Methenyltetrahydrofolate. 5,10-Methenyltetrahydrofolate + H2O <=> 10-Formyltetrahydrofolate + H+ (R01655, EC 3.5.4.9). Catalysed by methylenetetrahydrofolate dehydrogenase (NADP+) / methenyltetrahydrofolate cyclohydrolase: Lreu_1184.
- 5,10-Methenyltetrahydrofolate => 5,10-Methylenetetrahydrofolate. 5,10-Methylenetetrahydrofolate + NADP+ <=> 5,10-Methenyltetrahydrofolate + NADPH (R01220, EC 1.5.1.5). Catalysed by methylenetetrahydrofolate dehydrogenase (NADP+) / methenyltetrahydrofolate cyclohydrolase: Lreu_1184.
- Dihydrolipoylprotein => Lipoylprotein. Dihydrolipoylprotein + NAD+ <=> Lipoylprotein + NADH + H+ (R03815, EC 1.8.1.4). Catalysed by dihydrolipoyl dehydrogenase: Lreu_0634.
- D-Ribose 5-phosphate <=> 5-Phospho-alpha-D-ribose 1-diphosphate. ATP + D-Ribose 5-phosphate <=> AMP + 5-Phospho-alpha-D-ribose 1-diphosphate (R01049, EC 2.7.6.1). Catalysed by ribose-phosphate pyrophosphokinase: Lreu_0221, Lreu_0609.
- Pyruvate => Acetyl-CoA. Pyruvate + CoA + NAD+ <=> Acetyl-CoA + CO2 + NADH + H+ (R00209, EC 1.2.1.104). Catalysed by pyruvate dehydrogenase E1 component subunit alpha: Lreu_0631; pyruvate dehydrogenase E1 component subunit beta: Lreu_0632; dihydrolipoyl dehydrogenase: Lreu_0634; pyruvate dehydrogenase E2 component (dihydrolipoyllysine-residue acetyltransferase): Lreu_0633.
- (S)-3-Hydroxybutanoyl-CoA <=> Acetoacetyl-CoA. (S)-3-Hydroxybutanoyl-CoA + NADP+ <=> Acetoacetyl-CoA + NADPH + H+ (R01976, EC 1.1.1.157). Catalysed by 3-hydroxybutyryl-CoA dehydrogenase: Lreu_0103.
- 2-Oxoglutarate => Succinyl-CoA. 2-Oxoglutarate + CoA + NAD+ <=> Succinyl-CoA + CO2 + NADH + H+ (R08549, EC 1.2.1.105). Catalysed by dihydrolipoyl dehydrogenase: Lreu_0634.
- alpha-D-Glucose 6-phosphate <=> beta-D-Fructose 6-phosphate (R02740, EC 5.3.1.9). Catalysed by glucose-6-phosphate isomerase: Lreu_0420.
- L-Serine => Ammonia + Pyruvate. L-Serine <=> Pyruvate + Ammonia (R00220, EC 4.3.1.17). Catalysed by L-serine dehydratase: Lreu_1073, Lreu_1074.
- Ammonia => Carbamoyl phosphate. ATP + Ammonia + HCO3- <=> ADP + Carbamoyl phosphate + H2O (R00150, EC 2.7.2.2). Catalysed by carbamate kinase: Lreu_0426.
- D-Gluconic acid => 6-Phospho-D-gluconate. ATP + D-Gluconic acid <=> ADP + 6-Phospho-D-gluconate (R01737, EC 2.7.1.12). Catalysed by gluconokinase: Lreu_0793, Lreu_0861.

This pathway is Carbon metabolism - Limosilactobacillus reuteri subsp. reuteri DSM 20016.
KEGG pathway lre01200
Class: Pathway map

Modules complete in this genome
- Cysteine biosynthesis, serine => cysteine (M00021)
- PRPP biosynthesis, ribose-5P => PRPP (M00005)
- Pentose phosphate pathway, oxidative phase, glucose-6P => ribulose-5P (M00006)
- Phosphate acetyltransferase-acetate kinase pathway, acetyl-CoA => acetate (M00579)
- Pyruvate oxidation, pyruvate => acetyl-CoA (M00307)
